A KEGG organism pathway
Organism: Klebsiella pneumoniae blaNDM-1 (Prokaryotes > Bacteria > Enterobacteria > Klebsiella)
Genes are placed on KEGG's reference pathway by orthology. The organism may not use every step.

[Genes]
FH42_04365: fimbrial protein [K07345]
FH42_10925: fimbrial protein [K07345]
FH42_10960: fimbrial protein [K07345]
FH42_12370: ferrous iron transporter B [K07345]
fimA (FH42_12415): type-1 fimbrial protein subunit A [K07345]
FH42_19045: hypothetical protein [K07345]
FH42_19060: hypothetical protein [K07345]
FH42_23405: fimbrial protein [K07345]

Name of this pathway: Shigellosis - Klebsiella pneumoniae blaNDM-1
KEGG pathway kpb05131
Class: Human Diseases > Infectious disease: bacterial

Shigellosis, or bacillary dysentery, is an intestinal infection caused by Shigella, a genus of enterobacteria. Shigella are potential food-borne pathogens that are capable of colonizing the intestinal epithelium by exploiting epithelial-cell functions and circumventing the host innate immune response. During basolateral entry into the host-cell cytoplasm, Shigella deliver a subset of effectors into the host cells through the type III secretion system. The effectors induce membrane ruffling through the stimulation of the Rac1-WAVE-Arp2/3 pathway, enabling bacterial entry into the epithelial cells. During multiplication within the cells, Shigella secrete another subset of effectors. VirG induces actin polymerization at one pole of the bacteria, allowing the bacteria to spread intracellularly and to infect adjacent cells. OspF, OspG and IpaH(9.8) downregulate the production of proinflammatory cytokines such as IL-8, helping bacteria circumvent the innate immune response.
